One subsystem of gapfilled_cpd15560_c0 (C-CoMP-STC/GEM-mit1002), a genome-scale metabolic model of an organism or community that the file does not name: 7 reactions and 4 genes.
The model file names no subsystems; reactions are grouped by the subsystem or pathway that their identifiers have in BiGG, VMH, KEGG or MetaCyc, so a group may be only a fragment of its pathway.

reaction | equation | compartment | EC | gene rule | PMID
ATP:4-amino-5-hydroxymethyl-2-methylpyrimidine 5-phosphotransferase | ATP + Toxopyrimidine -> ADP + H+ + 4-Amino-5-phosphomethyl-2-methylpyrimidine | cytosol | 2.7.1.49 | 91 | -
ATP:4-amino-2-methyl-5-phosphomethylpyrimidine phosphotransferase | ATP + H+ + 4-Amino-5-phosphomethyl-2-methylpyrimidine -> ADP + 4-Amino-2-methyl-5-diphosphomethylpyrimidine | cytosol | 2.7.4.7 | 91 | -
2-methyl-4-amino-5-hydroxymethylpyrimidine-diphosphate:4-methyl-5-(2-phosphoethyl)-thiazole 2-methyl-4-aminopyridine-5-methenyltransferase | 4-Methyl-5--2-phosphoethyl-thiazole + 4-Amino-2-methyl-5-diphosphomethylpyrimidine -> PPi + Thiamine phosphate | cytosol | 2.5.1.3 | 91 | -
ATP:thiamin-phosphate phosphotransferase | ATP + H+ + Thiamine phosphate -> ADP + TPP | cytosol | 2.7.4.16 | 2605 | -
thiamine-phosphate diphosphorylase | 2 H+ + 4-Amino-2-methyl-5-diphosphomethylpyrimidine + 2-(2-Carboxy-4-methylthiazol-5-yl)ethyl phosphate -> CO2 + PPi + Thiamine phosphate | cytosol | 2.5.1.3 | 91 | -
thiC (gene name) | S-Adenosyl-L-methionine + AIR <-> Formate + L-Methionine + H+ + CO + 4-Amino-5-phosphomethyl-2-methylpyrimidine + 5'-Deoxyadenosine | cytosol | 4.1.99.17 | 92 | -
1-Deoxy-D-xylulose-5-phosphate pyruvate-lyase (carboxylating) | Pyruvate + H+ + Glyceraldehyde3-phosphate -> CO2 + 1-deoxy-D-xylulose5-phosphate | cytosol | 2.2.1.7 | 2603 | -

Genes: 91, 2603, 2605, 92

Subsystem: Thiamine metabolism